Vitamin B12 metabolism in Enterococcus faecium UAA720
Subsystem of AGORA2 Enterococcus faecium UAA720, a genome-scale metabolic model of Enterococcus faecium UAA720, version 2.01. It holds 6 reactions.

1. Cobinamide adenyltransferase, EC 2.5.1.17
   ATP + Cobinamide + H+ <-> Adenosyl cobinamide + triphosphate(5-)  (cytosol)

2. Adenosyl cobinamide kinase, EC 2.7.1.156
   Adenosyl cobinamide + ATP -> Adenosyl cobinamide phosphate + ADP + H+  (cytosol)

3. Adenosyl cobinamide phosphate guanyltransferase, EC 2.7.1.156
   Adenosyl cobinamide phosphate + GTP + H+ -> Adenosine-GDP-cobinamide + Diphosphate  (cytosol)

4. Adenosylcobalamin 5-phosphate synthase, EC 3.1.3.73
   Adenosine-GDP-cobinamide + N1-(alpha-D-ribosyl)-5,6-dimethylbenzimidazole -> Adenosylcobalamin + GMP + H+  (cytosol)

5. Oxygen Independent coproporphyrinogen-III oxidase, EC 1.3.99.22
   2 S-Adenosyl-L-methionine + Coproporphyrinogen III -> 2 CO2 + 2 5-Deoxyadenosine + 2 L-methionine + Protoporphyrinogen IX  (cytosol)

6. alpha-ribazole 5-phosphate phosphatase, EC 3.1.3.-
   N1-(5-Phospho-alpha-D-ribosyl)-5,6-dimethylbenzimidazole + H2O -> phosphate + N1-(alpha-D-ribosyl)-5,6-dimethylbenzimidazole  (cytosol)